Entner-Doudoroff pathway I in an organism or community that the file does not name
Subsystem of Generated by homology with MetaCyc database (JunGeng/Microbiota-D3), a genome-scale metabolic model of an organism or community that the file does not name. It holds 4 reactions and 4 genes.

1. glyceraldehyde-3-phosphate dehydrogenase;NAD-dependent glyceraldehyde-3-phosphate dehydrogenase;NAD+-dependent glyceraldehyde-3-phosphate dehydrogenase;glyceraldehyde 3-phosphate dehydrogenase, EC 1.2.1.12
   D-glyceraldehyde 3-phosphate + NAD+ + phosphate ⇌ 3-phospho-D-glyceroyl-phosphate + NADH + H+  (system)
   Genes: WP_012739424.1

2. phosphoglycerate kinase;3-phosphoglycerate kinase, EC 2.7.2.3
   ATP + 3-phospho-D-glycerate ⇌ ADP + 3-phospho-D-glyceroyl-phosphate  (system)
   Genes: WP_041688118.1

3. enolase;phosphoglycerate enolase;phosphopyruvate hydratase, EC 4.2.1.11
   2-phospho-D-glycerate ⇌ phosphoenolpyruvate + H2O  (system)
   Genes: WP_012739625.1

4. pyruvate kinase, EC 2.7.1.40
   ADP + phosphoenolpyruvate + H+ → ATP + pyruvate  (system)
   Genes: WP_041688110.1

Genes: WP_012739424.1, WP_012739625.1, WP_041688118.1, WP_041688110.1